Bifidobacterium longum infantis ATCC 15697 (SysBioengLab/iLR578): Tyrosine metabolism
Organism: Bifidobacterium longum subsp. infantis
3 reactions and 3 genes.

- L-Arogenate + NAD+ ⇌ CO2 + NADH + L-tyrosine in the cytosol. Arogenate dehydrogenase (NAD+) (EC 1.3.1.43), encoded by Blon_0919.
- L-Arogenate + NADP+ ⇌ CO2 + NADPH + L-tyrosine in the cytosol. Arogenate dehydrogenase (NADP+) (EC 1.3.1.78), encoded by Blon_0919.
- 2-Oxoglutarate + L-tyrosine ⇌ 3-(4-hydroxyphenyl)pyruvate + L-glutamate(1-) in the cytosol. Tyrosine Transaminase (EC 2.6.1.1, 2.6.1.5, 2.6.1.57, 2.6.1.9), encoded by Blon_1439 or Blon_0824.